One subsystem of Path2Models BMID000000141659, a genome-scale metabolic model of Pseudoxanthomonas suwonensis (strain 11-1): 15 reactions and 6 genes.
The model assigns no subsystems; reactions are grouped by the KEGG pathway of their KEGG reaction, so a group may be only a fragment of its pathway. Arrows are two-way because the pipeline did not curate directions.

1. Pyridoxamine-5'-phosphate:oxygen oxidoreductase (deaminating), EC 1.4.3.5
   H2O + pyridoxamine 5'-phosphate(1-) + dioxygen <=> NH4(+) + pyridoxal 5'-phosphate + hydrogen peroxide  (intracellular)
   Genes: Psesu_0776
   KEGG R00277

2. Pyridoxamine:oxygen oxidoreductase (deaminating), EC 1.4.3.5
   H2O + dioxygen + pyridoxaminium(1+) <=> NH4(+) + hydrogen peroxide + pyridoxal  (intracellular)
   Genes: Psesu_0776
   KEGG R01710

3. ATP:pyridoxal 5'-phosphotransferase, EC 2.7.1.35
   H(+) + pyridoxal 5'-phosphate + ADP <=> ATP + pyridoxal  (intracellular)
   Genes: Psesu_1653
   KEGG R00174

4. Pyridoxine:oxygen oxidoreductase (deaminating), EC 1.1.3.12, 1.4.3.5
   dioxygen + pyridoxine <=> hydrogen peroxide + pyridoxal  (intracellular)
   Genes: Psesu_0776
   KEGG R01711

5. Pyridoxine:NADP+ 4-oxidoreductase, EC 1.1.1.65
   H(+) + pyridoxal + NADPH <=> pyridoxine + NADP(+)  (intracellular)
   Genes: Psesu_0776
   KEGG R01708

6. ATP:pyridoxine 5'-phosphotransferase, EC 2.7.1.-, 2.7.1.35
   H(+) + pyridoxine 5'-phosphate(2-) + ADP <=> ATP + pyridoxine  (intracellular)
   Genes: Psesu_1653
   KEGG R01909

7. pyridoxine-5'-phosphate phosphohydrolase, EC 3.1.3.74
   H2O + pyridoxine 5'-phosphate(2-) <=> pyridoxine + phosphate  (intracellular)
   Genes: Psesu_1653
   KEGG R01911

8. pyridoxal-5'-phosphate phosphohydrolase, EC 3.1.3.74
   pyridoxal + phosphate <=> pyridoxal 5'-phosphate + H2O  (intracellular)
   Genes: Psesu_1653
   KEGG R00173

9. Pyridoxine 5-phosphate:oxygen oxidoreductase, EC 1.4.3.5
   dioxygen + pyridoxine 5'-phosphate(2-) <=> pyridoxal 5'-phosphate + hydrogen peroxide  (intracellular)
   Genes: Psesu_0776
   KEGG R00278

10. ATP:pyridoxal 5'-phosphotransferase, EC 2.7.1.35
   H(+) + pyridoxamine 5'-phosphate(1-) + ADP <=> ATP + pyridoxaminium(1+)  (intracellular)
   Genes: Psesu_1653
   KEGG R02493

11. pyridoxamine-5'-phosphate phosphohydrolase, EC 3.1.3.74
   H2O + pyridoxamine 5'-phosphate(1-) <=> pyridoxaminium(1+) + phosphate  (intracellular)
   Genes: Psesu_1653
   KEGG R02494

12. NAD-dependent threonine 4-phosphate dehydrogenase, EC 1.1.1.262
   2 H(+) + NADH(2-) + (2S)-2-amino-3-oxo-4-(phosphonatooxy)butanoate <=> 4-(phosphonooxy)-L-threonine + NAD(+)  (intracellular)
   Genes: Psesu_0594
   KEGG R05681

13. O-Phospho-4-hydroxy-L-threonine phospho-lyase (adding water), EC 4.2.3.1
   H2O + 4-(phosphonooxy)-L-threonine <=> 4-hydroxy-L-threonine + phosphate  (intracellular)
   Genes: Psesu_1251
   KEGG R05086

14. O-Phospho-4-hydroxy-L-threonine:2-oxoglutarate aminotransferase, EC 2.6.1.52
   2-oxoglutarate + 4-(phosphonooxy)-L-threonine <=> (R)-3-hydroxy-2-oxo-4-(phosphonatoooxy)butanoate + L-glutamate  (intracellular)
   Genes: Psesu_1720
   KEGG R05085

15. pyridoxine 5'-phosphate synthase, EC 2.6.99.2
   H(+) + 2 H2O + pyridoxine 5'-phosphate(2-) + phosphate <=> 3-ammonio-2-oxopropyl phosphate(1-) + 1-deoxy-D-xylulose 5-phosphate(2-)  (intracellular)
   Genes: Psesu_0012
   KEGG R05838

Genes: Psesu_0776, Psesu_1653, Psesu_1251, Psesu_0594, Psesu_1720, Psesu_0012

Subsystem: Vitamin B6 metabolism